# Cardiolipin Biosynthesis CL(i-13:0/a-25:0/i-13:0/a-17:0) (SMP0056690, PW057608)

Organism: Homo sapiens
Category: Disease

## Summary
Cardiolipin (CL) is an important component of the inner mitochondrial membrane where it constitutes about 20% of the total lipid composition. It is essential for the optimal function of numerous enzymes that are involved in mitochondrial energy metabolism. (Wikipedia) Cardiolipin biosynthesis occurs mainly in the mitochondria, but there also exists an alternative synthesis route for CDP-diacylglycerol that takes place in the endoplasmic reticulum. This second route may supplement this pathway. All membrane-localized enzymes are coloured dark green in the image. First, dihydroxyacetone phosphate (or glycerone phosphate) from glycolysis is used by the cytosolic enzyme glycerol-3-phosphate dehydrogenase [NAD(+)] to synthesize sn-glycerol 3-phosphate. Second, the mitochondrial outer membrane enzyme glycerol-3-phosphate acyltransferase esterifies an acyl-group to the sn-1 position of sn-glycerol 3-phosphate to form 1-acyl-sn-glycerol 3-phosphate (lysophosphatidic acid or LPA). Third, the enzyme 1-acyl-sn-glycerol-3-phosphate acyltransferase converts LPA into phosphatidic acid (PA or 1,2-diacyl-sn-glycerol 3-phosphate) by esterifying an acyl-group to the sn-2 position of the glycerol backbone. PA is then transferred to the inner mitochondrial membrane to continue cardiolipin synthesis. Fourth, magnesium-dependent phosphatidate cytidylyltransferase catalyzes the conversion of PA into CDP-diacylglycerol. Fifth, CDP-diacylglycerol--glycerol-3-phosphate 3-phosphatidyltransferase synthesizes phosphatidylglycerophosphate (PGP). Sixth, phosphatidylglycerophosphatase and protein-tyrosine phosphatase dephosphorylates PGP to form phosphatidylglycerol (PG). Last, cardiolipin synthase catalyzes the synthesis of cardiolipin by transferring a phosphatidyl group from a second CDP-diacylglycerol to PG. It requires a divalent metal cation cofactor. Newly synthesized cardiolipins undergo remodeling, a process carried out by the enzyme tafazzin. A mutated tafazzin gene disrupts this post-synthetic remodeling and causes Barth syndrome (BTHS), an X-linked human disease (PMID: 16973164). BTHS patients seem to lack acyl specificity and consequently, many potential cardiolipin species can exist (PMID: 16226238).

## Proteins
Phosphatidate cytidylyltransferase 2 (CDS2, O95674); Cardiolipin synthase (CRLS1, Q9UJA2); CDP-diacylglycerol--glycerol-3-phosphate 3-phosphatidyltransferase, mitochondrial (PGS1, Q32NB8); Glycerol-3-phosphate acyltransferase 1, mitochondrial (GPAM, Q9HCL2); Glycerol-3-phosphate dehydrogenase [NAD(+)], cytoplasmic (GPD1, P21695); Phosphatidylglycerophosphatase and protein-tyrosine phosphatase 1 (PTPMT1, Q8WUK0); 1-acyl-sn-glycerol-3-phosphate acyltransferase epsilon (AGPAT5, Q9NUQ2)

## Metabolites
Anteisopentacosanoyl-CoA; CDP-DG(i-13:0/a-17:0); CDP-DG(i-13:0/a-25:0); CL(i-13:0/a-25:0/i-13:0/a-17:0); Coenzyme A; Cytidine monophosphate; Cytidine triphosphate; Dihydroxyacetone phosphate; Glycerol 3-phosphate; Hydrogen Ion; Isotridecanoyl-CoA; LPA(i-13:0/0:0); NAD; NADH; PA(i-13:0/a-25:0); PG(i-13:0/a-25:0); PGP(i-13:0/a-25:0); Phosphate; Pyrophosphate; Water

## Steps
1. NADH + Dihydroxyacetone phosphate + Hydrogen Ion => NAD + Glycerol 3-phosphate; enzyme: Glycerol-3-phosphate dehydrogenase [NAD(+)], cytoplasmic (GPD1)
2. Isotridecanoyl-CoA + Glycerol 3-phosphate => Coenzyme A + LPA(i-13:0/0:0); enzyme: Glycerol-3-phosphate acyltransferase 1, mitochondrial (GPAM)
3. LPA(i-13:0/0:0) + Anteisopentacosanoyl-CoA => Coenzyme A + PA(i-13:0/a-25:0); enzyme: 1-acyl-sn-glycerol-3-phosphate acyltransferase epsilon (AGPAT5)
4. Cytidine triphosphate + PA(i-13:0/a-25:0) => CDP-DG(i-13:0/a-25:0) + Pyrophosphate; enzyme: Phosphatidate cytidylyltransferase 2 (CDS2); EC 2.7.7.41
5. CDP-DG(i-13:0/a-25:0) + Glycerol 3-phosphate => Cytidine monophosphate + PGP(i-13:0/a-25:0); enzyme: CDP-diacylglycerol--glycerol-3-phosphate 3-phosphatidyltransferase, mitochondrial (PGS1); EC 2.7.8.5
6. Water + PGP(i-13:0/a-25:0) => PG(i-13:0/a-25:0) + Phosphate; enzyme: Phosphatidylglycerophosphatase and protein-tyrosine phosphatase 1 (PTPMT1)
7. CDP-DG(i-13:0/a-17:0) + PG(i-13:0/a-25:0) => Cytidine monophosphate + CL(i-13:0/a-25:0/i-13:0/a-17:0); enzyme: Cardiolipin synthase (CRLS1)

## Linked pathways
Glycolysis via Dihydroxyacetone phosphate

## References
PMID 16678169, PMID 21173190, PMID 22409430, PMID 18238778, PMID 16460752, PMID 24549054, PMID 7772607, PMID 14702039, PMID 17974005